Cardiolipin Biosynthesis CL(i-14:0/i-13:0/i-16:0/i-17:0) (SMP0062160, PW063112)

Organism: Homo sapiens
Category: Disease

Steps
1. NADH + Dihydroxyacetone phosphate + Hydrogen Ion => NAD + Glycerol 3-phosphate; enzyme: Glycerol-3-phosphate dehydrogenase [NAD(+)], cytoplasmic (GPD1)
2. Isotetradecanoyl-CoA + Glycerol 3-phosphate => Coenzyme A + LPA(i-14:0/0:0); enzyme: Glycerol-3-phosphate acyltransferase 1, mitochondrial (GPAM)
3. LPA(i-14:0/0:0) + Isotridecanoyl-CoA => PA(i-14:0/i-13:0) + Coenzyme A; enzyme: 1-acyl-sn-glycerol-3-phosphate acyltransferase epsilon (AGPAT5)
4. PA(i-14:0/i-13:0) + Cytidine triphosphate => CDP-DG(i-14:0/i-13:0) + Pyrophosphate; enzyme: Phosphatidate cytidylyltransferase 2 (CDS2); EC 2.7.7.41
5. CDP-DG(i-14:0/i-13:0) + Glycerol 3-phosphate => Cytidine monophosphate + PGP(i-14:0/i-13:0); enzyme: CDP-diacylglycerol--glycerol-3-phosphate 3-phosphatidyltransferase, mitochondrial (PGS1); EC 2.7.8.5
6. Water + PGP(i-14:0/i-13:0) => PG(i-14:0/i-13:0) + Phosphate; enzyme: Phosphatidylglycerophosphatase and protein-tyrosine phosphatase 1 (PTPMT1)
7. PG(i-14:0/i-13:0) + CDP-DG(i-16:0/i-17:0) => Cytidine monophosphate + CL(i-14:0/i-13:0/i-16:0/i-17:0); enzyme: Cardiolipin synthase (CRLS1)

Linked pathways
Glycolysis via Dihydroxyacetone phosphate

Proteins
Phosphatidate cytidylyltransferase 2 (CDS2, O95674); Cardiolipin synthase (CRLS1, Q9UJA2); CDP-diacylglycerol--glycerol-3-phosphate 3-phosphatidyltransferase, mitochondrial (PGS1, Q32NB8); Glycerol-3-phosphate acyltransferase 1, mitochondrial (GPAM, Q9HCL2); Glycerol-3-phosphate dehydrogenase [NAD(+)], cytoplasmic (GPD1, P21695); Phosphatidylglycerophosphatase and protein-tyrosine phosphatase 1 (PTPMT1, Q8WUK0); 1-acyl-sn-glycerol-3-phosphate acyltransferase epsilon (AGPAT5, Q9NUQ2)

Metabolites
CDP-DG(i-14:0/i-13:0); CDP-DG(i-16:0/i-17:0); CL(i-14:0/i-13:0/i-16:0/i-17:0); Coenzyme A; Cytidine monophosphate; Cytidine triphosphate; Dihydroxyacetone phosphate; Glycerol 3-phosphate; Hydrogen Ion; Isotetradecanoyl-CoA; Isotridecanoyl-CoA; LPA(i-14:0/0:0); NAD; NADH; PA(i-14:0/i-13:0); PG(i-14:0/i-13:0); PGP(i-14:0/i-13:0); Phosphate; Pyrophosphate; Water

Summary
Cardiolipin (CL) is an important component of the inner mitochondrial membrane where it constitutes about 20% of the total lipid composition. It is essential for the optimal function of numerous enzymes that are involved in mitochondrial energy metabolism. (Wikipedia) Cardiolipin biosynthesis occurs mainly in the mitochondria, but there also exists an alternative synthesis route for CDP-diacylglycerol that takes place in the endoplasmic reticulum. This second route may supplement this pathway. All membrane-localized enzymes are coloured dark green in the image. First, dihydroxyacetone phosphate (or glycerone phosphate) from glycolysis is used by the cytosolic enzyme glycerol-3-phosphate dehydrogenase [NAD(+)] to synthesize sn-glycerol 3-phosphate. Second, the mitochondrial outer membrane enzyme glycerol-3-phosphate acyltransferase esterifies an acyl-group to the sn-1 position of sn-glycerol 3-phosphate to form 1-acyl-sn-glycerol 3-phosphate (lysophosphatidic acid or LPA). Third, the enzyme 1-acyl-sn-glycerol-3-phosphate acyltransferase converts LPA into phosphatidic acid (PA or 1,2-diacyl-sn-glycerol 3-phosphate) by esterifying an acyl-group to the sn-2 position of the glycerol backbone. PA is then transferred to the inner mitochondrial membrane to continue cardiolipin synthesis. Fourth, magnesium-dependent phosphatidate cytidylyltransferase catalyzes the conversion of PA into CDP-diacylglycerol. Fifth, CDP-diacylglycerol--glycerol-3-phosphate 3-phosphatidyltransferase synthesizes phosphatidylglycerophosphate (PGP). Sixth, phosphatidylglycerophosphatase and protein-tyrosine phosphatase dephosphorylates PGP to form phosphatidylglycerol (PG). Last, cardiolipin synthase catalyzes the synthesis of cardiolipin by transferring a phosphatidyl group from a second CDP-diacylglycerol to PG. It requires a divalent metal cation cofactor. Newly synthesized cardiolipins undergo remodeling, a process carried out by the enzyme tafazzin. A mutated tafazzin gene disrupts this post-synthetic remodeling and causes Barth syndrome (BTHS), an X-linked human disease (PMID: 16973164). BTHS patients seem to lack acyl specificity and consequently, many potential cardiolipin species can exist (PMID: 16226238).

References
PMID 16678169, PMID 21173190, PMID 22409430, PMID 18238778, PMID 16460752, PMID 24549054, PMID 7772607, PMID 14702039, PMID 17974005